# Cardiolipin Biosynthesis CL(i-14:0/a-15:0/i-16:0/a-21:0) (SMP0061339, PW062290)

Organism: Homo sapiens
Category: Disease

## Reactions and transport
1. NADH + Dihydroxyacetone phosphate + Hydrogen Ion => NAD + Glycerol 3-phosphate; catalysed by Glycerol-3-phosphate dehydrogenase [NAD(+)], cytoplasmic (GPD1)
2. Isotetradecanoyl-CoA + Glycerol 3-phosphate => Coenzyme A + LPA(i-14:0/0:0); catalysed by Glycerol-3-phosphate acyltransferase 1, mitochondrial (GPAM)
3. LPA(i-14:0/0:0) + Anteisopentadecanoyl-CoA => Coenzyme A + PA(i-14:0/a-15:0); catalysed by 1-acyl-sn-glycerol-3-phosphate acyltransferase epsilon (AGPAT5)
4. Cytidine triphosphate + PA(i-14:0/a-15:0) => CDP-DG(i-14:0/a-15:0) + Pyrophosphate; catalysed by Phosphatidate cytidylyltransferase 2 (CDS2); EC 2.7.7.41
5. CDP-DG(i-14:0/a-15:0) + Glycerol 3-phosphate => Cytidine monophosphate + PGP(i-14:0/a-15:0); catalysed by CDP-diacylglycerol--glycerol-3-phosphate 3-phosphatidyltransferase, mitochondrial (PGS1); EC 2.7.8.5
6. Water + PGP(i-14:0/a-15:0) => PG(i-14:0/a-15:0) + Phosphate; catalysed by Phosphatidylglycerophosphatase and protein-tyrosine phosphatase 1 (PTPMT1)
7. CDP-DG(i-16:0/a-21:0) + PG(i-14:0/a-15:0) => Cytidine monophosphate + CL(i-14:0/a-15:0/i-16:0/a-21:0); catalysed by Cardiolipin synthase (CRLS1)

## Linked pathways
Glycolysis via Dihydroxyacetone phosphate

## Proteins
Phosphatidate cytidylyltransferase 2 (CDS2, O95674); Cardiolipin synthase (CRLS1, Q9UJA2); CDP-diacylglycerol--glycerol-3-phosphate 3-phosphatidyltransferase, mitochondrial (PGS1, Q32NB8); Glycerol-3-phosphate acyltransferase 1, mitochondrial (GPAM, Q9HCL2); Glycerol-3-phosphate dehydrogenase [NAD(+)], cytoplasmic (GPD1, P21695); Phosphatidylglycerophosphatase and protein-tyrosine phosphatase 1 (PTPMT1, Q8WUK0); 1-acyl-sn-glycerol-3-phosphate acyltransferase epsilon (AGPAT5, Q9NUQ2)

## Metabolites
Anteisopentadecanoyl-CoA; CDP-DG(i-14:0/a-15:0); CDP-DG(i-16:0/a-21:0); CL(i-14:0/a-15:0/i-16:0/a-21:0); Coenzyme A; Cytidine monophosphate; Cytidine triphosphate; Dihydroxyacetone phosphate; Glycerol 3-phosphate; Hydrogen Ion; Isotetradecanoyl-CoA; LPA(i-14:0/0:0); NAD; NADH; PA(i-14:0/a-15:0); PG(i-14:0/a-15:0); PGP(i-14:0/a-15:0); Phosphate; Pyrophosphate; Water

## Description
Cardiolipin (CL) is an important component of the inner mitochondrial membrane where it constitutes about 20% of the total lipid composition. It is essential for the optimal function of numerous enzymes that are involved in mitochondrial energy metabolism. (Wikipedia) Cardiolipin biosynthesis occurs mainly in the mitochondria, but there also exists an alternative synthesis route for CDP-diacylglycerol that takes place in the endoplasmic reticulum. This second route may supplement this pathway. All membrane-localized enzymes are coloured dark green in the image. First, dihydroxyacetone phosphate (or glycerone phosphate) from glycolysis is used by the cytosolic enzyme glycerol-3-phosphate dehydrogenase [NAD(+)] to synthesize sn-glycerol 3-phosphate. Second, the mitochondrial outer membrane enzyme glycerol-3-phosphate acyltransferase esterifies an acyl-group to the sn-1 position of sn-glycerol 3-phosphate to form 1-acyl-sn-glycerol 3-phosphate (lysophosphatidic acid or LPA). Third, the enzyme 1-acyl-sn-glycerol-3-phosphate acyltransferase converts LPA into phosphatidic acid (PA or 1,2-diacyl-sn-glycerol 3-phosphate) by esterifying an acyl-group to the sn-2 position of the glycerol backbone. PA is then transferred to the inner mitochondrial membrane to continue cardiolipin synthesis. Fourth, magnesium-dependent phosphatidate cytidylyltransferase catalyzes the conversion of PA into CDP-diacylglycerol. Fifth, CDP-diacylglycerol--glycerol-3-phosphate 3-phosphatidyltransferase synthesizes phosphatidylglycerophosphate (PGP). Sixth, phosphatidylglycerophosphatase and protein-tyrosine phosphatase dephosphorylates PGP to form phosphatidylglycerol (PG). Last, cardiolipin synthase catalyzes the synthesis of cardiolipin by transferring a phosphatidyl group from a second CDP-diacylglycerol to PG. It requires a divalent metal cation cofactor. Newly synthesized cardiolipins undergo remodeling, a process carried out by the enzyme tafazzin. A mutated tafazzin gene disrupts this post-synthetic remodeling and causes Barth syndrome (BTHS), an X-linked human disease (PMID: 16973164). BTHS patients seem to lack acyl specificity and consequently, many potential cardiolipin species can exist (PMID: 16226238).

## References
PMID 16678169, PMID 21173190, PMID 22409430, PMID 18238778, PMID 16460752, PMID 24549054, PMID 7772607, PMID 14702039, PMID 17974005